One subsystem of AGORA2 Streptococcus anginosus SK52, a genome-scale metabolic model of Streptococcus anginosus SK52, version 2.01: 5 reactions and 4 genes.

reaction | equation | compartment | EC | gene rule | PMID
GD1b synthase | CMP-N-acetyl-beta-neuraminate(2-) + ganglioside GM1 ⇌ CMP + GD1b + H+ | cytosol | - | B6C93_RS05205 | -
GD2 synthase | N-Acetyl-D-galactosaminyl-1,4-beta-N-acetylneuraminyl-2,3-alpha-D- galactosyl-1,4-beta-D-glucosylceramide + CMP-N-acetyl-beta-neuraminate(2-) ⇌ CMP + GD2 + H+ | cytosol | - | B6C93_RS05205 | -
GQ1 synthase | CMP-N-acetyl-beta-neuraminate(2-) + GT1a ⇌ CMP + GQ1 + H+ | cytosol | - | B6C93_RS05205 | -
GT1b synthase | CMP-N-acetyl-beta-neuraminate(2-) + N-acetylneuraminosyl-D-galactosyl-N-acetyl-D-galactosaminyl-(N-acetylneuraminosyl)-D-galactosyl-D-glucosylceramide dianion ⇌ CMP + GT1b + H+ | cytosol | - | B6C93_RS05205 | -
Sialidase, Cytosol (Neu2) | GT1b + H2O → N-acetylneuraminate + GD1b | cytosol | - | EL079_RS01835 or B6C93_RS06905 or B6C93_RS07680 | -

Genes: B6C93_RS05205, EL079_RS01835, B6C93_RS06905, B6C93_RS07680

Subsystem: O-glycan degradation